Tyrosine metabolism in Bacillus cereus (strain AH820) (part 13 of 30)
Subsystem of Path2Models BMID000000140499, a genome-scale metabolic model of Bacillus cereus (strain AH820). It holds 31 reactions and 5732 genes.
The model assigns no subsystems; reactions are grouped by the KEGG pathway of their KEGG reaction, so a group may be only a fragment of its pathway. Arrows are two-way because the pipeline did not curate directions.

(continued) or MetaCyc_GHSL_1385_MONOMER_1294 or MetaCyc_GHSL_1385_MONOMER_1295 or MetaCyc_GHSL_1385_MONOMER_1296 or MetaCyc_GHSL_1385_MONOMER_1297 or MetaCyc_GHSL_1385_MONOMER_1298 or MetaCyc_GHSL_1385_MONOMER_1299 or MetaCyc_GHSL_1385_MONOMER_1300 or MetaCyc_GHSL_1385_MONOMER_1301 or MetaCyc_GHSL_1385_MONOMER_1302 or MetaCyc_GHSL_1385_MONOMER_1303 or MetaCyc_GHSL_1385_MONOMER_1304 or MetaCyc_GHSL_1385_MONOMER_1305 or MetaCyc_GHSL_1385_MONOMER_1306 or MetaCyc_GHSL_1385_MONOMER_1307 or MetaCyc_GHSL_1385_MONOMER_1308 or MetaCyc_GHSL_1385_MONOMER_1309 or MetaCyc_GHSL_1385_MONOMER_1310 or MetaCyc_GHSL_1385_MONOMER_1311 or MetaCyc_GHSL_1385_MONOMER_1312 or MetaCyc_GHSL_1385_MONOMER_1313 or MetaCyc_GHSL_1385_MONOMER_1314 or MetaCyc_GHSL_1385_MONOMER_1315 or MetaCyc_GHSL_1385_MONOMER_1316 or MetaCyc_GHSL_1385_MONOMER_1317 or MetaCyc_GHSL_1385_MONOMER_1318 or MetaCyc_GHSL_1385_MONOMER_1319 or MetaCyc_GHSL_1385_MONOMER_1320 or MetaCyc_GHSL_1385_MONOMER_1321 or MetaCyc_GHSL_1385_MONOMER_1322 or MetaCyc_GHSL_1385_MONOMER_1323 or MetaCyc_GHSL_1385_MONOMER_1324 or MetaCyc_GHSL_1385_MONOMER_1325 or MetaCyc_GHSL_1385_MONOMER_1326 or MetaCyc_GHSL_1385_MONOMER_1327 or MetaCyc_GHSL_1385_MONOMER_1328 or MetaCyc_GHSL_1385_MONOMER_1329 or MetaCyc_GHSL_1385_MONOMER_1330 or MetaCyc_GHSL_1385_MONOMER_1331 or MetaCyc_GHSL_1385_MONOMER_1332 or MetaCyc_GHSL_1385_MONOMER_1333 or MetaCyc_GHSL_1385_MONOMER_1334 or MetaCyc_GHSL_1385_MONOMER_1335 or MetaCyc_GHSL_1385_MONOMER_1336 or MetaCyc_GHSL_1385_MONOMER_1337 or MetaCyc_GHSL_1385_MONOMER_1338 or MetaCyc_GHSL_1385_MONOMER_1339 or MetaCyc_GHSL_1385_MONOMER_1340 or MetaCyc_GHSL_1385_MONOMER_1341 or MetaCyc_GHSL_1385_MONOMER_1342 or MetaCyc_GHSL_1385_MONOMER_1343 or MetaCyc_GHSL_1385_MONOMER_1344 or MetaCyc_GHSL_1385_MONOMER_1345 or MetaCyc_GHSL_1385_MONOMER_1346 or MetaCyc_GHSL_1385_MONOMER_1347 or MetaCyc_GHSL_1385_MONOMER_1348 or MetaCyc_GHSL_1385_MONOMER_1349 or MetaCyc_GHSL_1385_MONOMER_1350 or MetaCyc_GHSL_1385_MONOMER_1351 or MetaCyc_GHSL_1385_MONOMER_1352 or MetaCyc_GHSL_1385_MONOMER_1353 or MetaCyc_GHSL_1385_MONOMER_1354 or MetaCyc_GHSL_1385_MONOMER_1355 or MetaCyc_GHSL_1385_MONOMER_1356 or MetaCyc_GHSL_1385_MONOMER_1357 or MetaCyc_GHSL_1385_MONOMER_1358 or MetaCyc_GHSL_1385_MONOMER_1359 or MetaCyc_GHSL_1385_MONOMER_1360 or MetaCyc_GHSL_1385_MONOMER_1361 or MetaCyc_GHSL_1385_MONOMER_1362 or MetaCyc_GHSL_1385_MONOMER_1363 or MetaCyc_GHSL_1385_MONOMER_1364 or MetaCyc_GHSL_1385_MONOMER_1365 or MetaCyc_GHSL_1385_MONOMER_1366 or MetaCyc_GHSL_1385_MONOMER_1367 or MetaCyc_GHSL_1385_MONOMER_1368 or MetaCyc_GHSL_1385_MONOMER_1369 or MetaCyc_GHSL_1385_MONOMER_1370 or MetaCyc_GHSL_1385_MONOMER_1371 or MetaCyc_GHSL_1385_MONOMER_1372 or MetaCyc_GHSL_1385_MONOMER_1373 or MetaCyc_GHSL_1385_MONOMER_1374 or MetaCyc_GHSL_1385_MONOMER_1375 or MetaCyc_GHSL_1385_MONOMER_1376 or MetaCyc_GHSL_1385_MONOMER_1377 or MetaCyc_GHSL_1385_MONOMER_1378 or MetaCyc_GHSL_1385_MONOMER_1379 or MetaCyc_GHSL_1385_MONOMER_1380 or MetaCyc_GHSL_1385_MONOMER_1381 or MetaCyc_GHSL_1385_MONOMER_1382 or MetaCyc_GHSL_1385_MONOMER_1383 or MetaCyc_GHSL_1385_MONOMER_1384 or MetaCyc_GHSL_1385_MONOMER_1385 or MetaCyc_GHSL_1385_MONOMER_1386 or MetaCyc_GHSL_1385_MONOMER_1387 or MetaCyc_GHSL_1385_MONOMER_1388 or MetaCyc_GHSL_1385_MONOMER_1389 or MetaCyc_GHSL_1385_MONOMER_1390 or MetaCyc_GHSL_1385_MONOMER_1391 or MetaCyc_GHSL_1385_MONOMER_1392 or MetaCyc_GHSL_1385_MONOMER_1393 or MetaCyc_GHSL_1385_MONOMER_1394 or MetaCyc_GHSL_1385_MONOMER_1395 or MetaCyc_GHSL_1385_MONOMER_1396 or MetaCyc_GHSL_1385_MONOMER_1397 or MetaCyc_GHSL_1385_MONOMER_1398 or MetaCyc_GHSL_1385_MONOMER_1399 or MetaCyc_GHSL_1385_MONOMER_1400 or MetaCyc_GHSL_1385_MONOMER_1401 or MetaCyc_GHSL_1385_MONOMER_1402 or MetaCyc_GHSL_1385_MONOMER_1403 or MetaCyc_GHSL_1385_MONOMER_1404 or MetaCyc_GHSL_1385_MONOMER_1405 or MetaCyc_GHSL_1385_MONOMER_1406 or MetaCyc_GHSL_1385_MONOMER_1407 or MetaCyc_GHSL_1385_MONOMER_1408 or MetaCyc_GHSL_1385_MONOMER_1409 or MetaCyc_GHSL_1385_MONOMER_1410 or MetaCyc_GHSL_1385_MONOMER_1411 or MetaCyc_GHSL_1385_MONOMER_1412 or MetaCyc_GHSL_1385_MONOMER_1413 or MetaCyc_GHSL_1385_MONOMER_1414 or MetaCyc_GHSL_1385_MONOMER_1415 or MetaCyc_GHSL_1385_MONOMER_1416 or MetaCyc_GHSL_1385_MONOMER_1417 or MetaCyc_GHSL_1385_MONOMER_1418 or MetaCyc_GHSL_1385_MONOMER_1419 or MetaCyc_GHSL_1385_MONOMER_1420 or MetaCyc_GHSL_1385_MONOMER_1421 or MetaCyc_GHSL_1385_MONOMER_1422 or MetaCyc_GHSL_1385_MONOMER_1423 or MetaCyc_GHSL_1385_MONOMER_1424 or MetaCyc_GHSL_1385_MONOMER_1425 or MetaCyc_GHSL_1385_MONOMER_1426 or MetaCyc_GHSL_1385_MONOMER_1427 or MetaCyc_GHSL_1385_MONOMER_1428 or MetaCyc_GHSL_1385_MONOMER_1429 or MetaCyc_GHSL_1385_MONOMER_1430 or MetaCyc_GHSL_1385_MONOMER_1431 or MetaCyc_GHSL_1385_MONOMER_1432 or MetaCyc_GHSL_1385_MONOMER_1433 or MetaCyc_GHSL_1385_MONOMER_1434 or MetaCyc_GHSL_1385_MONOMER_1435 or MetaCyc_GHSL_1385_MONOMER_1436 or MetaCyc_GHSL_1385_MONOMER_1437 or MetaCyc_GHSL_1385_MONOMER_1438 or MetaCyc_GHSL_1385_MONOMER_1439 or MetaCyc_GHSL_1385_MONOMER_1440 or MetaCyc_GHSL_1385_MONOMER_1441 or MetaCyc_GHSL_1385_MONOMER_1442 or MetaCyc_GHSL_1385_MONOMER_1443 or MetaCyc_GHSL_1385_MONOMER_1444 or MetaCyc_GHSL_1385_MONOMER_1445 or MetaCyc_GHSL_1385_MONOMER_1446 or MetaCyc_GHSL_1385_MONOMER_1447 or MetaCyc_GHSL_1385_MONOMER_1448 or MetaCyc_GHSL_1385_MONOMER_1449 or MetaCyc_GHSL_1385_MONOMER_1450 or MetaCyc_GHSL_1385_MONOMER_1451 or MetaCyc_GHSL_1385_MONOMER_1452 or MetaCyc_GHSL_1385_MONOMER_1453 or MetaCyc_GHSL_1385_MONOMER_1454 or MetaCyc_GHSL_1385_MONOMER_1455 or MetaCyc_GHSL_1385_MONOMER_1456 or MetaCyc_GHSL_1385_MONOMER_1457 or MetaCyc_GHSL_1385_MONOMER_1458 or MetaCyc_GHSL_1385_MONOMER_1459 or MetaCyc_GHSL_1385_MONOMER_1460 or MetaCyc_GHSL_1385_MONOMER_1461 or MetaCyc_GHSL_1385_MONOMER_1462 or MetaCyc_GHSL_1385_MONOMER_1463 or MetaCyc_GHSL_1385_MONOMER_1464 or MetaCyc_GHSL_1385_MONOMER_1465 or MetaCyc_GHSL_1385_MONOMER_1466 or MetaCyc_GHSL_1385_MONOMER_1467 or MetaCyc_GHSL_1385_MONOMER_1468 or MetaCyc_GHSL_1385_MONOMER_1469 or MetaCyc_GHSL_1385_MONOMER_1470 or MetaCyc_GHSL_1385_MONOMER_1471 or MetaCyc_GHSL_1385_MONOMER_1472 or MetaCyc_GHSL_1385_MONOMER_1473 or MetaCyc_GHSL_1385_MONOMER_1474 or MetaCyc_GHSL_1385_MONOMER_1475 or MetaCyc_GHSL_1385_MONOMER_1476 or MetaCyc_GHSL_1385_MONOMER_1477 or MetaCyc_GHSL_1385_MONOMER_1478 or MetaCyc_GHSL_1385_MONOMER_1479 or MetaCyc_GHSL_1385_MONOMER_1480 or MetaCyc_GHSL_1385_MONOMER_1481 or MetaCyc_GHSL_1385_MONOMER_1482 or MetaCyc_GHSL_1385_MONOMER_1483 or MetaCyc_GHSL_1385_MONOMER_1484 or MetaCyc_GHSL_1385_MONOMER_1485 or MetaCyc_GHSL_1385_MONOMER_1486 or MetaCyc_GHSL_1385_MONOMER_1487 or MetaCyc_GHSL_1385_MONOMER_1488 or MetaCyc_GHSL_1385_MONOMER_1489 or MetaCyc_GHSL_1385_MONOMER_1490 or MetaCyc_GHSL_1385_MONOMER_1491 or MetaCyc_GHSL_1385_MONOMER_1492 or MetaCyc_GHSL_1385_MONOMER_1493 or MetaCyc_GHSL_1385_MONOMER_1494 or MetaCyc_GHSL_1385_MONOMER_1495 or MetaCyc_GHSL_1385_MONOMER_1496 or MetaCyc_GHSL_1385_MONOMER_1497 or MetaCyc_GHSL_1385_MONOMER_1498 or MetaCyc_GHSL_1385_MONOMER_1499 or MetaCyc_GHSL_1385_MONOMER_1500 or MetaCyc_GHSL_1385_MONOMER_1501 or MetaCyc_GHSL_1385_MONOMER_1502 or MetaCyc_GHSL_1385_MONOMER_1503 or MetaCyc_GHSL_1385_MONOMER_1504 or MetaCyc_GHSL_1385_MONOMER_1505 or MetaCyc_GHSL_1385_MONOMER_1506 or MetaCyc_GHSL_1385_MONOMER_1507 or MetaCyc_GHSL_1385_MONOMER_1508 or MetaCyc_GHSL_1385_MONOMER_1509 or MetaCyc_GHSL_1385_MONOMER_1510 or MetaCyc_GHSL_1385_MONOMER_1511 or MetaCyc_GHSL_1385_MONOMER_1512 or MetaCyc_GHSL_1385_MONOMER_1513 or MetaCyc_GHSL_1385_MONOMER_1514 or MetaCyc_GHSL_1385_MONOMER_1515 or MetaCyc_GHSL_1385_MONOMER_1516 or MetaCyc_GHSL_1385_MONOMER_1517 or MetaCyc_GHSL_1385_MONOMER_1518 or MetaCyc_GHSL_1385_MONOMER_1519 or MetaCyc_GHSL_1385_MONOMER_1520 or MetaCyc_GHSL_1385_MONOMER_1521 or MetaCyc_GHSL_1385_MONOMER_1522 or MetaCyc_GHSL_1385_MONOMER_1523 or MetaCyc_GHSL_1385_MONOMER_1524 or MetaCyc_GHSL_1385_MONOMER_1525 or MetaCyc_GHSL_1385_MONOMER_1526 or MetaCyc_GHSL_1385_MONOMER_1527 or MetaCyc_GHSL_1385_MONOMER_1528 or MetaCyc_GHSL_1385_MONOMER_1529 or MetaCyc_GHSL_1385_MONOMER_1530 or MetaCyc_GHSL_1385_MONOMER_1531 or MetaCyc_GHSL_1385_MONOMER_1532 or MetaCyc_GHSL_1385_MONOMER_1533 or MetaCyc_GHSL_1385_MONOMER_1534 or MetaCyc_GHSL_1385_MONOMER_1535 or MetaCyc_GHSL_1385_MONOMER_1536 or MetaCyc_GHSL_1385_MONOMER_1537 or MetaCyc_GHSL_1385_MONOMER_1538 or MetaCyc_GHSL_1385_MONOMER_1539 or MetaCyc_GHSL_1385_MONOMER_1540 or MetaCyc_GHSL_1385_MONOMER_1541 or MetaCyc_GHSL_1385_MONOMER_1542 or MetaCyc_GHSL_1385_MONOMER_1543 or MetaCyc_GHSL_1385_MONOMER_1544 or MetaCyc_GHSL_1385_MONOMER_1545 or MetaCyc_GHSL_1385_MONOMER_1546 or MetaCyc_GHSL_1385_MONOMER_1547 or MetaCyc_GHSL_1385_MONOMER_1548 or MetaCyc_GHSL_1385_MONOMER_1549 or MetaCyc_GHSL_1385_MONOMER_1550 or MetaCyc_GHSL_1385_MONOMER_1551 or MetaCyc_GHSL_1385_MONOMER_1552 or MetaCyc_GHSL_1385_MONOMER_1553 or MetaCyc_GHSL_1385_MONOMER_1554 or MetaCyc_GHSL_1385_MONOMER_1555 or MetaCyc_GHSL_1385_MONOMER_1556 or MetaCyc_GHSL_1385_MONOMER_1557 or MetaCyc_GHSL_1385_MONOMER_1558 or MetaCyc_GHSL_1385_MONOMER_1559 or MetaCyc_GHSL_1385_MONOMER_1560 or MetaCyc_GHSL_1385_MONOMER_1561 or MetaCyc_GHSL_1385_MONOMER_1562 or MetaCyc_GHSL_1385_MONOMER_1563 or MetaCyc_GHSL_1385_MONOMER_1564 or MetaCyc_GHSL_1385_MONOMER_1565 or MetaCyc_GHSL_1385_MONOMER_1566 or MetaCyc_GHSL_1385_MONOMER_1567 or MetaCyc_GHSL_1385_MONOMER_1568 or MetaCyc_GHSL_1385_MONOMER_1569 or MetaCyc_GHSL_1385_MONOMER_1570 or MetaCyc_GHSL_1385_MONOMER_1571 or MetaCyc_GHSL_1385_MONOMER_1572 or MetaCyc_GHSL_1385_MONOMER_1573 or MetaCyc_GHSL_1385_MONOMER_1574 or MetaCyc_GHSL_1385_MONOMER_1575 or MetaCyc_GHSL_1385_MONOMER_1576 or MetaCyc_GHSL_1385_MONOMER_1577 or MetaCyc_GHSL_1385_MONOMER_1578 or MetaCyc_GHSL_1385_MONOMER_1579 or MetaCyc_GHSL_1385_MONOMER_1580 or MetaCyc_GHSL_1385_MONOMER_1581 or MetaCyc_GHSL_1385_MONOMER_1582 or MetaCyc_GHSL_1385_MONOMER_1583 or MetaCyc_GHSL_1385_MONOMER_1584 or MetaCyc_GHSL_1385_MONOMER_1585 or MetaCyc_GHSL_1385_MONOMER_1586 or MetaCyc_GHSL_1385_MONOMER_1587 or MetaCyc_GHSL_1385_MONOMER_1588 or MetaCyc_GHSL_1385_MONOMER_1589 or MetaCyc_GHSL_1385_MONOMER_1590 or MetaCyc_GHSL_1385_MONOMER_1591 or MetaCyc_GHSL_1385_MONOMER_1592 or MetaCyc_GHSL_1385_MONOMER_1593 or MetaCyc_GHSL_1385_MONOMER_1594 or MetaCyc_GHSL_1385_MONOMER_1595 or MetaCyc_GHSL_1385_MONOMER_1596 or MetaCyc_GHSL_1385_MONOMER_1597 or MetaCyc_GHSL_1385_MONOMER_1598 or MetaCyc_GHSL_1385_MONOMER_1599 or MetaCyc_GHSL_1385_MONOMER_1600 or MetaCyc_GHSL_1385_MONOMER_1601 or MetaCyc_GHSL_1385_MONOMER_1602 or MetaCyc_GHSL_1385_MONOMER_1603 or MetaCyc_GHSL_1385_MONOMER_1604 or MetaCyc_GHSL_1385_MONOMER_1605 or MetaCyc_GHSL_1385_MONOMER_1606 or MetaCyc_GHSL_1385_MONOMER_1607 or MetaCyc_GHSL_1385_MONOMER_1608 or MetaCyc_GHSL_1385_MONOMER_1609 or MetaCyc_GHSL_1385_MONOMER_1610 or MetaCyc_GHSL_1385_MONOMER_1611 or MetaCyc_GHSL_1385_MONOMER_1612 or MetaCyc_GHSL_1385_MONOMER_1613 or MetaCyc_GHSL_1385_MONOMER_1614 or MetaCyc_GHSL_1385_MONOMER_1615 or MetaCyc_GHSL_1385_MONOMER_1616 or MetaCyc_GHSL_1385_MONOMER_1617 or MetaCyc_GHSL_1385_MONOMER_1618 or MetaCyc_GHSL_1385_MONOMER_1619 or MetaCyc_GHSL_1385_MONOMER_1620 or MetaCyc_GHSL_1385_MONOMER_1621 or MetaCyc_GHSL_1385_MONOMER_1622 or MetaCyc_GHSL_1385_MONOMER_1623 or MetaCyc_GHSL_1385_MONOMER_1624 or MetaCyc_GHSL_1385_MONOMER_1625 or MetaCyc_GHSL_1385_MONOMER_1626 or MetaCyc_GHSL_1385_MONOMER_1627 or MetaCyc_GHSL_1385_MONOMER_1628 or MetaCyc_GHSL_1385_MONOMER_1629 or MetaCyc_GHSL_1385_MONOMER_1630 or MetaCyc_GHSL_1385_MONOMER_1631 or MetaCyc_GHSL_1385_MONOMER_1632 or MetaCyc_GHSL_1385_MONOMER_1633 or MetaCyc_GHSL_1385_MONOMER_1634 or MetaCyc_GHSL_1385_MONOMER_1635 or MetaCyc_GHSL_1385_MONOMER_1636 or MetaCyc_GHSL_1385_MONOMER_1637 or MetaCyc_GHSL_1385_MONOMER_1638 or MetaCyc_GHSL_1385_MONOMER_1639 or MetaCyc_GHSL_1385_MONOMER_1640 or MetaCyc_GHSL_1385_MONOMER_1641 or MetaCyc_GHSL_1385_MONOMER_1642 or MetaCyc_GHSL_1385_MONOMER_1643 or MetaCyc_GHSL_1385_MONOMER_1644 or MetaCyc_GHSL_1385_MONOMER_1645 or MetaCyc_GHSL_1385_MONOMER_1646 or MetaCyc_GHSL_1385_MONOMER_1647 or MetaCyc_GHSL_1385_MONOMER_1648 or MetaCyc_GHSL_1385_MONOMER_1649 or MetaCyc_GHSL_1385_MONOMER_1650 or MetaCyc_GHSL_1385_MONOMER_1651 or MetaCyc_GHSL_1385_MONOMER_1652 or MetaCyc_GHSL_1385_MONOMER_1653 or MetaCyc_GHSL_1385_MONOMER_1654 or MetaCyc_GHSL_1385_MONOMER_1655 or MetaCyc_GHSL_1385_MONOMER_1656 or MetaCyc_GHSL_1385_MONOMER_1657 or MetaCyc_GHSL_1385_MONOMER_1658 or MetaCyc_GHSL_1385_MONOMER_1659 or MetaCyc_GHSL_1385_MONOMER_1660 or MetaCyc_GHSL_1385_MONOMER_1661 or MetaCyc_GHSL_1385_MONOMER_1662 or MetaCyc_GHSL_1385_MONOMER_1663 or MetaCyc_GHSL_1385_MONOMER_1664 or MetaCyc_GHSL_1385_MONOMER_1665 or MetaCyc_GHSL_1385_MONOMER_1666 or MetaCyc_GHSL_1385_MONOMER_1667 or MetaCyc_GHSL_1385_MONOMER_1668 or MetaCyc_GHSL_1385_MONOMER_1669 or MetaCyc_GHSL_1385_MONOMER_1670 or MetaCyc_GHSL_1385_MONOMER_1671 or MetaCyc_GHSL_1385_MONOMER_1672 or MetaCyc_GHSL_1385_MONOMER_1673 or MetaCyc_GHSL_1385_MONOMER_1674 or MetaCyc_GHSL_1385_MONOMER_1675 or MetaCyc_GHSL_1385_MONOMER_1676 or MetaCyc_GHSL_1385_MONOMER_1677 or MetaCyc_GHSL_1385_MONOMER_1678 or MetaCyc_GHSL_1385_MONOMER_1679 or MetaCyc_GHSL_1385_MONOMER_1680 or MetaCyc_GHSL_1385_MONOMER_1681 or MetaCyc_GHSL_1385_MONOMER_1682 or MetaCyc_GHSL_1385_MONOMER_1683 or MetaCyc_GHSL_1385_MONOMER_1684 or MetaCyc_GHSL_1385_MONOMER_1685 or MetaCyc_GHSL_1385_MONOMER_1686 or MetaCyc_GHSL_1385_MONOMER_1687 or MetaCyc_GHSL_1385_MONOMER_1688 or MetaCyc_GHSL_1385_MONOMER_1689 or MetaCyc_GHSL_1385_MONOMER_1690 or MetaCyc_GHSL_1385_MONOMER_1691 or MetaCyc_GHSL_1385_MONOMER_1692 or MetaCyc_GHSL_1385_MONOMER_1693 or MetaCyc_GHSL_1385_MONOMER_1694 or MetaCyc_GHSL_1385_MONOMER_1695 or MetaCyc_GHSL_1385_MONOMER_1696 or MetaCyc_GHSL_1385_MONOMER_1697 or MetaCyc_GHSL_1385_MONOMER_1698 or MetaCyc_GHSL_1385_MONOMER_1699 or MetaCyc_GHSL_1385_MONOMER_1700 or MetaCyc_GHSL_1385_MONOMER_1701 or MetaCyc_GHSL_1385_MONOMER_1702 or MetaCyc_GHSL_1385_MONOMER_1703 or MetaCyc_GHSL_1385_MONOMER_1704 or MetaCyc_GHSL_1385_MONOMER_1705 or MetaCyc_GHSL_1385_MONOMER_1706 or MetaCyc_GHSL_1385_MONOMER_1707 or MetaCyc_GHSL_1385_MONOMER_1708 or MetaCyc_GHSL_1385_MONOMER_1709 or MetaCyc_GHSL_1385_MONOMER_1710 or MetaCyc_GHSL_1385_MONOMER_1711 or MetaCyc_GHSL_1385_MONOMER_1712 or MetaCyc_GHSL_1385_MONOMER_1713 or MetaCyc_GHSL_1385_MONOMER_1714 or MetaCyc_GHSL_1385_MONOMER_1715 or MetaCyc_GHSL_1385_MONOMER_1716 or MetaCyc_GHSL_1385_MONOMER_1717 or MetaCyc_GHSL_1385_MONOMER_1718 or MetaCyc_GHSL_1385_MONOMER_1719 or MetaCyc_GHSL_1385_MONOMER_1720 or MetaCyc_GHSL_1385_MONOMER_1721 or MetaCyc_GHSL_1385_MONOMER_1722 or MetaCyc_GHSL_1385_MONOMER_1723 or MetaCyc_GHSL_1385_MONOMER_1724 or MetaCyc_GHSL_1385_MONOMER_1725 or MetaCyc_GHSL_1385_MONOMER_1726 or MetaCyc_GHSL_1385_MONOMER_1727 or MetaCyc_GHSL_1385_MONOMER_1728 or MetaCyc_GHSL_1385_MONOMER_1729 or MetaCyc_GHSL_1385_MONOMER_1730 or MetaCyc_GHSL_1385_MONOMER_1731 or MetaCyc_GHSL_1385_MONOMER_1732 or MetaCyc_GHSL_1385_MONOMER_1733 or MetaCyc_GHSL_1385_MONOMER_1734 or MetaCyc_GHSL_1385_MONOMER_1735 or MetaCyc_GHSL_1385_MONOMER_1736 or MetaCyc_GHSL_1385_MONOMER_1737 or MetaCyc_GHSL_1385_MONOMER_1738 or MetaCyc_GHSL_1385_MONOMER_1739 or MetaCyc_GHSL_1385_MONOMER_1740 or MetaCyc_GHSL_1385_MONOMER_1741 or MetaCyc_GHSL_1385_MONOMER_1742 or MetaCyc_GHSL_1385_MONOMER_1743 or MetaCyc_GHSL_1385_MONOMER_1744 or MetaCyc_GHSL_1385_MONOMER_1745 or MetaCyc_GHSL_1385_MONOMER_1746 or MetaCyc_GHSL_1385_MONOMER_1747 or MetaCyc_GHSL_1385_MONOMER_1748 or MetaCyc_GHSL_1385_MONOMER_1749 or MetaCyc_GHSL_1385_MONOMER_1750 or MetaCyc_GHSL_1385_MONOMER_1751 or MetaCyc_GHSL_1385_MONOMER_1752 or MetaCyc_GHSL_1385_MONOMER_1753 or MetaCyc_GHSL_1385_MONOMER_1754 or MetaCyc_GHSL_1385_MONOMER_1755 or MetaCyc_GHSL_1385_MONOMER_1756 or MetaCyc_GHSL_1385_MONOMER_1757 or MetaCyc_GHSL_1385_MONOMER_1758 or MetaCyc_GHSL_1385_MONOMER_1759 or MetaCyc_GHSL_1385_MONOMER_1760 or MetaCyc_GHSL_1385_MONOMER_1761 or MetaCyc_GHSL_1385_MONOMER_1762 or MetaCyc_GHSL_1385_MONOMER_1763 or MetaCyc_GHSL_1385_MONOMER_1764 or MetaCyc_GHSL_1385_MONOMER_1765 or MetaCyc_GHSL_1385_MONOMER_1766 or MetaCyc_GHSL_1385_MONOMER_1767 or MetaCyc_GHSL_1385_MONOMER_1768 or MetaCyc_GHSL_1385_MONOMER_1769 or MetaCyc_GHSL_1385_MONOMER_1770 or MetaCyc_GHSL_1385_MONOMER_1771 or MetaCyc_GHSL_1385_MONOMER_1772 or MetaCyc_GHSL_1385_MONOMER_1773 or MetaCyc_GHSL_1385_MONOMER_1774 or MetaCyc_GHSL_1385_MONOMER_1775 or MetaCyc_GHSL_1385_MONOMER_1776 or MetaCyc_GHSL_1385_MONOMER_1777 or MetaCyc_GHSL_1385_MONOMER_1778 or MetaCyc_GHSL_1385_MONOMER_1779 or MetaCyc_GHSL_1385_MONOMER_1780 or MetaCyc_GHSL_1385_MONOMER_1781 or MetaCyc_GHSL_1385_MONOMER_1782 or MetaCyc_GHSL_1385_MONOMER_1783 or MetaCyc_GHSL_1385_MONOMER_1784 or MetaCyc_GHSL_1385_MONOMER_1785 or MetaCyc_GHSL_1385_MONOMER_1786 or MetaCyc_GHSL_1385_MONOMER_1787 or MetaCyc_GHSL_1385_MONOMER_1788 or MetaCyc_GHSL_1385_MONOMER_1789 or MetaCyc_GHSL_1385_MONOMER_1790 or MetaCyc_GHSL_1385_MONOMER_1791 or MetaCyc_GHSL_1385_MONOMER_1792 or MetaCyc_GHSL_1385_MONOMER_1793 or MetaCyc_GHSL_1385_MONOMER_1794 or MetaCyc_GHSL_1385_MONOMER_1795 or MetaCyc_GHSL_1385_MONOMER_1796 or MetaCyc_GHSL_1385_MONOMER_1797 or MetaCyc_GHSL_1385_MONOMER_1798 or MetaCyc_GHSL_1385_MONOMER_1799 or MetaCyc_GHSL_1385_MONOMER_1800 or MetaCyc_GHSL_1385_MONOMER_1801 or MetaCyc_GHSL_1385_MONOMER_1802 or MetaCyc_GHSL_1385_MONOMER_1803 or MetaCyc_GHSL_1385_MONOMER_1804 or MetaCyc_GHSL_1385_MONOMER_1805 or MetaCyc_GHSL_1385_MONOMER_1806 or MetaCyc_GHSL_1385_MONOMER_1807 or MetaCyc_GHSL_1385_MONOMER_1808 or MetaCyc_GHSL_1385_MONOMER_1809 or MetaCyc_GHSL_1385_MONOMER_1810 or MetaCyc_GHSL_1385_MONOMER_1811 or MetaCyc_GHSL_1385_MONOMER_1812 or MetaCyc_GHSL_1385_MONOMER_1813 or MetaCyc_GHSL_1385_MONOMER_1814 or MetaCyc_GHSL_1385_MONOMER_1815 or MetaCyc_GHSL_1385_MONOMER_1816 or MetaCyc_GHSL_1385_MONOMER_1817 or MetaCyc_GHSL_1385_MONOMER_1818 or MetaCyc_GHSL_1385_MONOMER_1819 or MetaCyc_GHSL_1385_MONOMER_1820 or MetaCyc_GHSL_1385_MONOMER_1821 or MetaCyc_GHSL_1385_MONOMER_1822 or MetaCyc_GHSL_1385_MONOMER_1823 or MetaCyc_GHSL_1385_MONOMER_1824 or MetaCyc_GHSL_1385_MONOMER_1825 or MetaCyc_GHSL_1385_MONOMER_1826 or MetaCyc_GHSL_1385_MONOMER_1827 or MetaCyc_GHSL_1385_MONOMER_1828 or MetaCyc_GHSL_1385_MONOMER_1829 or MetaCyc_GHSL_1385_MONOMER_1830 or MetaCyc_GHSL_1385_MONOMER_1831 or MetaCyc_GHSL_1385_MONOMER_1832 or MetaCyc_GHSL_1385_MONOMER_1833 or MetaCyc_GHSL_1385_MONOMER_1834 or MetaCyc_GHSL_1385_MONOMER_1835 or MetaCyc_GHSL_1385_MONOMER_1836 or MetaCyc_GHSL_1385_MONOMER_1837 or MetaCyc_GHSL_1385_MONOMER_1838 or MetaCyc_GHSL_1385_MONOMER_1839 or MetaCyc_GHSL_1385_MONOMER_1840 or MetaCyc_GHSL_1385_MONOMER_1841 or MetaCyc_GHSL_1385_MONOMER_1842 or MetaCyc_GHSL_1385_MONOMER_1843 or MetaCyc_GHSL_1385_MONOMER_1844 or MetaCyc_GHSL_1385_MONOMER_1845 or MetaCyc_GHSL_1385_MONOMER_1846 or MetaCyc_GHSL_1385_MONOMER_1847 or MetaCyc_GHSL_1385_MONOMER_1848 or MetaCyc_GHSL_1385_MONOMER_1849 or MetaCyc_GHSL_1385_MONOMER_1850 or MetaCyc_GHSL_1385_MONOMER_1851 or MetaCyc_GHSL_1385_MONOMER_1852 or MetaCyc_GHSL_1385_MONOMER_1853 or MetaCyc_GHSL_1385_MONOMER_1854 or MetaCyc_GHSL_1385_MONOMER_1855 or MetaCyc_GHSL_1385_MONOMER_1856 or MetaCyc_GHSL_1385_MONOMER_1857 or MetaCyc_GHSL_1385_MONOMER_1858 or MetaCyc_GHSL_1385_MONOMER_1859 or MetaCyc_GHSL_1385_MONOMER_1860 or MetaCyc_GHSL_1385_MONOMER_1861 or MetaCyc_GHSL_1385_MONOMER_1862 or MetaCyc_GHSL_1385_MONOMER_1863 or MetaCyc_GHSL_1385_MONOMER_1864 or MetaCyc_GHSL_1385_MONOMER_1865 or MetaCyc_GHSL_1385_MONOMER_1866 or MetaCyc_GHSL_1385_MONOMER_1867 or MetaCyc_GHSL_1385_MONOMER_1868 or MetaCyc_GHSL_1385_MONOMER_1869 or MetaCyc_GHSL_1385_MONOMER_1870 or MetaCyc_GHSL_1385_MONOMER_1871 or MetaCyc_GHSL_1385_MONOMER_1872 or MetaCyc_GHSL_1385_MONOMER_1873 or MetaCyc_GHSL_1385_MONOMER_1874 or MetaCyc_GHSL_1385_MONOMER_1875 or MetaCyc_GHSL_1385_MONOMER_1876 or MetaCyc_GHSL_1385_MONOMER_1877 or MetaCyc_GHSL_1385_MONOMER_1878 or MetaCyc_GHSL_1385_MONOMER_1879 or MetaCyc_GHSL_1385_MONOMER_1880